# Metabolic pathways - Actomonas lomoniglobus (part 6 of 6)
KEGG pathway slom01100
Organism: Actomonas lomoniglobus (Prokaryotes > Bacteria > Verrucomicrobiota > Actomonas)
The steps and any description are KEGG's general ones. This genome's genes are matched to them by orthology.

Further reactions
* Molybdoenzyme molybdenum cofactor <=> Guanylyl molybdenum cofactor. Molybdoenzyme molybdenum cofactor + GTP <=> Guanylyl molybdenum cofactor + Diphosphate (R11581, EC 2.7.7.77). Catalysed by molybdenum cofactor guanylyltransferase: PXH66_00425.
* Molybdoenzyme molybdenum cofactor <=> Cytidylyl molybdenum cofactor. Molybdoenzyme molybdenum cofactor + CTP <=> Cytidylyl molybdenum cofactor + Diphosphate (R11582, EC 2.7.7.76). Catalysed by molybdenum cofactor cytidylyltransferase: PXH66_16415.
* 5-Oxoproline <=> L-Glutamate. ATP + 5-Oxoproline + 2 H2O <=> ADP + Orthophosphate + L-Glutamate (R00251, EC 3.5.2.9). Catalysed by 5-oxoprolinase (ATP-hydrolysing) subunit A: PXH66_07685.
* Propanoate <=> Propanoyl-CoA. ATP + Propanoate + CoA <=> AMP + Diphosphate + Propanoyl-CoA (R00925, EC 6.2.1.1). Catalysed by acetyl-CoA synthetase: acs.
* D-Tagatose 6-phosphate <=> D-Tagatose 1,6-bisphosphate. D-Tagatose 6-phosphate + ATP <=> D-Tagatose 1,6-bisphosphate + ADP (R03236, EC 2.7.1.11). Catalysed by ATP-dependent phosphofructokinase / diphosphate-dependent phosphofructokinase: PXH66_10455, PXH66_20860, PXH66_21215.
* myo-Inositol 4-phosphate <=> myo-Inositol. myo-Inositol 4-phosphate + H2O <=> myo-Inositol + Orthophosphate (R01186, EC 3.1.3.25). Catalysed by myo-inositol-1(or 4)-monophosphatase: PXH66_06220.
* Agmatine <=> N-Carbamoylputrescine. Agmatine + H2O <=> N-Carbamoylputrescine + Ammonia (R01416, EC 3.5.3.12). Catalysed by agmatine deiminase: PXH66_07315.
* N-Carbamoylputrescine <=> Putrescine. N-Carbamoylputrescine + H2O <=> Putrescine + CO2 + Ammonia (R01152, EC 3.5.1.53). Catalysed by N-carbamoylputrescine amidase: PXH66_07310.
* 4-Aminobutyraldehyde <=> 4-Aminobutanoate. 4-Aminobutyraldehyde + NADP+ + H2O <=> 4-Aminobutanoate + NADPH + H+ (R01986, EC 1.2.1.3). Catalysed by aldehyde dehydrogenase (NAD+): PXH66_20170.
* 4-Aminobutyraldehyde <=> 4-Aminobutanoate. 4-Aminobutyraldehyde + NAD+ + H2O <=> 4-Aminobutanoate + NADH + H+ (R02549, EC 1.2.1.3). Catalysed by aldehyde dehydrogenase (NAD+): PXH66_20170.
* 5-Hydroxy-N-formylkynurenine <=> 5-Hydroxykynurenine. 5-Hydroxy-N-formylkynurenine + H2O <=> 5-Hydroxykynurenine + Formate (R04911, EC 3.5.1.9). Catalysed by arylformamidase: PXH66_20015.
* Creatinine <=> Creatine. Creatinine + H2O <=> Creatine (R01884, EC 3.5.2.10). Catalysed by creatinine amidohydrolase: PXH66_07185, PXH66_09530.
* Creatinine <=> N-Methylhydantoin. Creatinine + H2O <=> N-Methylhydantoin + Ammonia (R02922, EC 3.5.4.21). Catalysed by cytosine/creatinine deaminase: PXH66_07060.
* L-Glutamate 5-semialdehyde <=> L-Glutamate. L-Glutamate 5-semialdehyde + NAD+ + H2O <=> L-Glutamate + NADH + H+ (R00245, EC 1.2.1.88). Catalysed by RHH-type transcriptional regulator, proline utilization regulon repressor / proline dehydrogenase / delta 1-pyrroline-5-carboxylate dehydrogenase: pruA.
* 3'-Phosphoadenylyl sulfate <=> Adenylyl sulfate. 3'-Phosphoadenylyl sulfate + H2O <=> Adenylyl sulfate + Orthophosphate (R00508, EC 3.1.3.7). Catalysed by 3'(2'), 5'-bisphosphate nucleotidase: cysQ (PXH66_05680); bifunctional oligoribonuclease and PAP phosphatase NrnA: PXH66_07610.
* D-Galactose <=> D-Tagatose (R13545, EC 5.3.1.4). Catalysed by L-arabinose isomerase: araA.
* UDP-L-arabinose <=> UDP-L-arabinofuranose (R09009, EC 5.4.99.9). Catalysed by UDP-galactopyranose mutase: glf.
* Arabinan <=> L-Arabinose. Arabinan + H2O <=> Arabinan + L-Arabinose (R01762, EC 3.2.1.55). Catalysed by alpha-L-arabinofuranosidase: PXH66_12305, PXH66_17000, PXH66_17965; arabinoxylan arabinofuranohydrolase: PXH66_12295.
* Lactose <=> alpha-D-Glucose + D-Galactose. Lactose + H2O <=> alpha-D-Glucose + D-Galactose (R01678, EC 3.2.1.23). Catalysed by beta-galactosidase: PXH66_00605, PXH66_17830, galA (PXH66_18175), galB (PXH66_18580).
* Raffinose <=> Sucrose. Raffinose + H2O <=> D-Galactose + Sucrose (R01103, EC 3.2.1.22). Catalysed by alpha-galactosidase: PXH66_03755; alpha-galactosidase: PXH66_11845.
* Melibiose <=> D-Glucose. Melibiose + H2O <=> D-Galactose + D-Glucose (R01101, EC 3.2.1.22). Catalysed by alpha-galactosidase: PXH66_03755; alpha-galactosidase: PXH66_11845.
* D-Gal alpha 1->6D-Gal alpha 1->6D-Glucose <=> D-Galactose. D-Gal alpha 1->6D-Gal alpha 1->6D-Glucose + H2O <=> D-Galactose + Melibiose (R05549, EC 3.2.1.22). Catalysed by alpha-galactosidase: PXH66_03755; alpha-galactosidase: PXH66_11845.
* Raffinose <=> Stachyose. Stachyose + H2O <=> Raffinose + D-Galactose (R03634, EC 3.2.1.22). Catalysed by alpha-galactosidase: PXH66_03755; alpha-galactosidase: PXH66_11845.
* sn-Glycerol 3-phosphate <=> Glycerone phosphate. sn-Glycerol 3-phosphate + NAD+ <=> Glycerone phosphate + NADH + H+ (R00842, EC 1.1.1.94). Catalysed by glycerol-3-phosphate dehydrogenase (NAD(P)+): PXH66_16110.
* sn-Glycerol 3-phosphate <=> Glycerone phosphate. sn-Glycerol 3-phosphate + NADP+ <=> Glycerone phosphate + NADPH + H+ (R00844, EC 1.1.1.94). Catalysed by glycerol-3-phosphate dehydrogenase (NAD(P)+): PXH66_16110.
* sn-Glycerol 3-phosphate <=> Glycerol. ATP + Glycerol <=> ADP + sn-Glycerol 3-phosphate (R00847, EC 2.7.1.30). Catalysed by glycerol kinase: glpK (PXH66_08785).
* sn-Glycerol 3-phosphate <=> Glycerone phosphate. sn-Glycerol 3-phosphate + FAD <=> Glycerone phosphate + FADH2 (R00848, EC 1.1.5.3). Catalysed by glycerol-3-phosphate dehydrogenase: PXH66_08780.
* sn-Glycerol 3-phosphate <=> 1-Acyl-sn-glycerol 3-phosphate. Acyl phosphate + sn-Glycerol 3-phosphate <=> 1-Acyl-sn-glycerol 3-phosphate + Orthophosphate (R12241, EC 2.3.1.275). Catalysed by acyl phosphate:glycerol-3-phosphate acyltransferase: plsY (PXH66_06575).
* 1,2-Diacyl-sn-glycerol <=> Phosphatidate. ATP + 1,2-Diacyl-sn-glycerol <=> ADP + Phosphatidate (R02240, EC 2.7.1.107). Catalysed by diacylglycerol kinase (ATP): PXH66_02945.
* N-Acetyl-D-glucosamine 6-phosphate <=> D-Glucosamine 6-phosphate. N-Acetyl-D-glucosamine 6-phosphate + H2O <=> D-Glucosamine 6-phosphate + Acetate (R02059, EC 3.5.1.25). Catalysed by N-acetylglucosamine-6-phosphate deacetylase: PXH66_07380.
* Phytic acid <=> D-myo-Inositol 1,2,4,5,6-pentakisphosphate. Phytic acid + H2O <=> D-myo-Inositol 1,2,4,5,6-pentakisphosphate + Orthophosphate (R03371, EC 3.1.3.8). Catalysed by 3-phytase: PXH66_20035.
* Lactosylceramide <=> Globotriaosylceramide. H2O + Globotriaosylceramide <=> D-Galactose + Lactosylceramide (R05961, EC 3.2.1.22). Catalysed by alpha-galactosidase: PXH66_03755; alpha-galactosidase: PXH66_11845.
* 5-Dehydro-4-deoxy-D-glucuronate <=> (4S)-4,6-Dihydroxy-2,5-dioxohexanoate (R04383, EC 5.3.1.17). Catalysed by 4-deoxy-L-threo-5-hexosulose-uronate ketol-isomerase: kduI (PXH66_13180), kduI (PXH66_13190), kduI (PXH66_20455).
* 4-Deoxy-L-threo-hex-4-enopyranuronate <=> 5-Dehydro-4-deoxy-D-glucuronate (R13196, EC 4.2.99.25). Catalysed by unsaturated pyranuronate lyase: PXH66_19020.
* Ethanolamine <=> Acetaldehyde. Ethanolamine <=> Acetaldehyde + Ammonia (R00749, EC 4.3.1.7). Catalysed by ethanolamine ammonia-lyase large subunit: PXH66_12000; ethanolamine ammonia-lyase small subunit: eutC (PXH66_12005).
* CDP-diacylglycerol <=> Phosphatidylglycerophosphate. CDP-diacylglycerol + sn-Glycerol 3-phosphate <=> CMP + Phosphatidylglycerophosphate (R01801, EC 2.7.8.5). Catalysed by CDP-diacylglycerol---glycerol-3-phosphate 3-phosphatidyltransferase: pgsA (PXH66_06295).
* Cardiolipin <=> Phosphatidylglycerol. 2 Phosphatidylglycerol <=> Cardiolipin + Glycerol (R07390, EC 2.7.8.-). Catalysed by cardiolipin synthase A/B: PXH66_06610, PXH66_20395.
* D-Glucose 6-phosphate <=> D-Glucose. ATP + D-Glucose <=> ADP + D-Glucose 6-phosphate (R00299, EC 2.7.1.2). Catalysed by glucokinase: PXH66_05360, PXH66_15080.
* D-Glucose 6-phosphate <=> D-Fructose 6-phosphate (R00771, EC 5.3.1.9). Catalysed by glucose-6-phosphate isomerase: PXH66_09245.
* Lactosylceramide <=> Glucosylceramide. Lactosylceramide + H2O <=> Glucosylceramide + D-Galactose (R03355, EC 3.2.1.23). Catalysed by beta-galactosidase: PXH66_00605, PXH66_17830, galA, galB.
* Glutathione <=> Cys-Gly. Glutathione + H2O <=> Cys-Gly + L-Glutamate (R00494, EC 3.4.19.13). Catalysed by gamma-glutamyltranspeptidase / glutathione hydrolase: PXH66_04200, ggt (PXH66_05915).
* Glutathione <=> (5-L-Glutamyl)-L-amino acid. Glutathione + L-Amino acid <=> Cys-Gly + (5-L-Glutamyl)-L-amino acid (R01262, EC 2.3.2.2). Catalysed by gamma-glutamyltranspeptidase / glutathione hydrolase: PXH66_04200, ggt.
* R-S-Glutathione <=> R-S-Cysteinylglycine. R-S-Glutathione + H2O <=> R-S-Cysteinylglycine + L-Glutamate (R03916, EC 2.3.2.2). Catalysed by gamma-glutamyltranspeptidase / glutathione hydrolase: PXH66_04200, ggt.
* L-Fuculose 1-phosphate <=> Glycerone phosphate. L-Fuculose 1-phosphate <=> Glycerone phosphate + (S)-Lactaldehyde (R02262, EC 4.1.2.17). Catalysed by L-fuculose-phosphate aldolase: PXH66_13865.
* 4-Hydroxy-2-oxoglutarate <=> Glyoxylate. 4-Hydroxy-2-oxoglutarate <=> Pyruvate + Glyoxylate (R00470, EC 4.1.3.42). Catalysed by 2-dehydro-3-deoxyphosphogluconate aldolase / (4S)-4-hydroxy-2-oxoglutarate aldolase: PXH66_05930, eda.
* L-Asparagine <=> L-Aspartate. L-Asparagine + H2O <=> L-Aspartate + Ammonia (R00485, EC 3.5.1.1). Catalysed by L-asparaginase: PXH66_00010.
* L-Asparagine <=> L-Aspartate. ATP + L-Aspartate + L-Glutamine + H2O <=> AMP + Diphosphate + L-Asparagine + L-Glutamate (R00578, EC 6.3.5.4). Catalysed by asparagine synthase (glutamine-hydrolysing): asnB (PXH66_04835), asnB (PXH66_10725).
* ITP <=> IMP. ITP + H2O <=> IMP + Diphosphate (R00720, EC 3.6.1.66). Catalysed by XTP/dITP diphosphohydrolase: PXH66_09435.
* ITP <=> IDP. ATP + IDP <=> ADP + ITP (R00722, EC 2.7.4.6). Catalysed by nucleoside-diphosphate kinase: ndk.
* Mannitol <=> D-Fructose. Mannitol + NAD+ <=> D-Fructose + NADH + H+ (R00868, EC 1.1.1.67). Catalysed by mannitol 2-dehydrogenase: PXH66_17260.
* D-Sorbitol <=> D-Fructose. D-Sorbitol + NAD+ <=> D-Fructose + NADH + H+ (R00875, EC 1.1.1.14). Catalysed by L-iditol 2-dehydrogenase: PXH66_00590.
* Dolichyl phosphate D-mannose <=> GDP-mannose + Dolichyl phosphate. GDP-mannose + Dolichyl phosphate <=> GDP + Dolichyl phosphate D-mannose (R01009, EC 2.4.1.83). Catalysed by dolichol-phosphate mannosyltransferase: PXH66_11160.
* D-Ribose <=> D-Ribose 5-phosphate. ATP + D-Ribose <=> ADP + D-Ribose 5-phosphate (R01051, EC 2.7.1.15). Catalysed by ribokinase: PXH66_17630, PXH66_22120.
* O-Acetyl-L-homoserine <=> L-Homocysteine. O-Acetyl-L-homoserine + Hydrogen sulfide <=> L-Homocysteine + Acetate (R01287, EC 2.5.1.49). Catalysed by O-acetylhomoserine (thiol)-lyase: PXH66_22995.
* Acyl-[acyl-carrier protein] <=> trans-2,3-Dehydroacyl-[acyl-carrier protein]. Acyl-[acyl-carrier protein] + NADP+ <=> trans-2,3-Dehydroacyl-[acyl-carrier protein] + NADPH + H+ (R01404, EC 1.3.1.10). Catalysed by enoyl-[acyl-carrier protein] reductase I: PXH66_08155.
* 5-Methylcytosine <=> Thymine. 5-Methylcytosine + H2O <=> Thymine + Ammonia (R01411, EC 3.5.4.1). Catalysed by cytosine/creatinine deaminase: PXH66_07060.
* 1,4-beta-D-Xylan <=> D-Xylose. D-Xylose + 1,4-beta-D-Xylan <=> 1,4-beta-D-Xylan + H2O (R01433, EC 3.2.1.37). Catalysed by xylan 1,4-beta-xylosidase: PXH66_07500, PXH66_12365, PXH66_17885, PXH66_17980, PXH66_18785.
* D-Xylose <=> D-Xylonolactone. D-Xylose + NAD+ <=> D-Xylonolactone + NADH + H+ (R01429, EC 1.1.1.175). Catalysed by D-xylose 1-dehydrogenase: PXH66_12570.
* D-Xylonate <=> 2-Dehydro-3-deoxy-D-xylonate. D-Xylonate <=> 2-Dehydro-3-deoxy-D-xylonate + H2O (R02429, EC 4.2.1.82). Catalysed by xylonate dehydratase: PXH66_06665.
* 2-Dehydro-3-deoxy-D-xylonate <=> Pyruvate. 2-Dehydro-3-deoxy-D-xylonate <=> Pyruvate + Glycolaldehyde (R01782, EC 4.1.2.28). Catalysed by 2-dehydro-3-deoxy-D-pentonate aldolase: PXH66_13795.
* 2-Dehydro-3-deoxy-D-xylonate <=> 2,5-Dioxopentanoate. 2-Dehydro-3-deoxy-D-xylonate <=> 2,5-Dioxopentanoate + H2O (R09186, EC 4.2.1.141). Catalysed by 2-dehydro-3-deoxy-D-arabinonate dehydratase: PXH66_06660.
* D-Xylose <=> D-Xylulose (R01432, EC 5.3.1.5). Catalysed by xylose isomerase: PXH66_17210, xylA.
* Cob(I)alamin <=> Cobamide coenzyme. ATP + Cob(I)alamin <=> Triphosphate + Cobamide coenzyme (R01492, EC 2.5.1.17). Catalysed by cob(I)alamin adenosyltransferase: cobO.
* Pyridoxal <=> Pyridoxamine. Pyridoxamine + H2O + Oxygen <=> Pyridoxal + Ammonia + Hydrogen peroxide (R01710, EC 1.4.3.5). Catalysed by pyridoxamine 5'-phosphate oxidase: pdxH.
* Pyridoxal <=> Pyridoxine. Pyridoxine + Oxygen <=> Pyridoxal + Hydrogen peroxide (R01711, EC 1.4.3.5). Catalysed by pyridoxamine 5'-phosphate oxidase: pdxH.
* (R)-S-Lactoylglutathione <=> (R)-Lactate. (R)-S-Lactoylglutathione + H2O <=> Glutathione + (R)-Lactate (R01736, EC 3.1.2.6). Catalysed by hydroxyacylglutathione hydrolase: PXH66_04125, PXH66_08690, PXH66_09445.
* O-Acetyl-L-homoserine <=> L-Homoserine. Acetyl-CoA + L-Homoserine <=> CoA + O-Acetyl-L-homoserine (R01776, EC 2.3.1.31). Catalysed by homoserine O-acetyltransferase/O-succinyltransferase: PXH66_15895.
* Quinate <=> 3-Dehydroquinate. Quinate + PQQ <=> PQQH2 + 3-Dehydroquinate (R01873, EC 1.1.5.8). Catalysed by quinate dehydrogenase (quinone): PXH66_07045, PXH66_10400.
* O-Acetyl-L-homoserine <=> L-Homocysteine. O-Acetyl-L-homoserine + Thiosulfate + Thioredoxin + H+ <=> L-Homocysteine + Sulfite + Thioredoxin disulfide + Acetate (R02026). Catalysed by O-acetylhomoserine (thiol)-lyase: PXH66_22995.
* Imidazole-4-acetaldehyde <=> Imidazole-4-acetate. Imidazole-4-acetaldehyde + NAD+ + H2O <=> Imidazole-4-acetate + NADH + H+ (R04065, EC 1.2.1.3). Catalysed by aldehyde dehydrogenase (NAD+): PXH66_20170.
* Nicotinamide D-ribonucleotide <=> NAD+. ATP + Nicotinamide D-ribonucleotide <=> Diphosphate + NAD+ (R00137, EC 2.7.7.18). Catalysed by nicotinate-nucleotide adenylyltransferase: nadD.
* Nicotinamide D-ribonucleotide <=> Nicotinate D-ribonucleotide. Nicotinamide D-ribonucleotide + H2O <=> Nicotinate D-ribonucleotide + Ammonia (R02322, EC 3.5.1.42). Catalysed by nicotinamide-nucleotide amidase: PXH66_15775.
* L-Rhamnose <=> L-Rhamnulose (R02437, EC 5.3.1.14). Catalysed by L-rhamnose isomerase: PXH66_02560.
* L-Rhamnulose <=> L-Rhamnulose 1-phosphate. ATP + L-Rhamnulose <=> ADP + L-Rhamnulose 1-phosphate (R03014, EC 2.7.1.5). Catalysed by rhamnulokinase: PXH66_02565.
* 2-Dehydro-3-deoxy-L-rhamnonate <=> 2,4-Diketo-3-deoxy-L-fuconate. 2-Dehydro-3-deoxy-L-rhamnonate + NAD+ <=> 2,4-Diketo-3-deoxy-L-fuconate + NADH + H+ (R11339, EC 1.1.1.401). Catalysed by 2-dehydro-3-deoxy-L-rhamnonate dehydrogenase (NAD+): PXH66_00685, PXH66_17160.
* Deoxycytidine <=> Deoxyuridine. Deoxycytidine + H2O <=> Deoxyuridine + Ammonia (R02485, EC 3.5.4.5). Catalysed by cytidine deaminase: PXH66_06530.
* Deoxyuridine <=> dUMP. ATP + Deoxyuridine <=> ADP + dUMP (R02099, EC 2.7.1.21). Catalysed by thymidine kinase: PXH66_13670.
* Deoxyuridine <=> Uracil. Deoxyuridine + Orthophosphate <=> Uracil + 2-Deoxy-D-ribose 1-phosphate (R02484, EC 2.4.2.2). Catalysed by pyrimidine-nucleoside phosphorylase: PXH66_04680, PXH66_15710.
* (R)-S-Lactoylglutathione <=> Methylglyoxal. (R)-S-Lactoylglutathione <=> Glutathione + Methylglyoxal (R02530, EC 4.4.1.5). Catalysed by lactoylglutathione lyase: PXH66_20490, PXH66_20555.
* beta-D-Fructose 6-phosphate <=> alpha-D-Glucose 6-phosphate. alpha-D-Glucose 6-phosphate <=> beta-D-Fructose 6-phosphate (R02740, EC 5.3.1.9). Catalysed by glucose-6-phosphate isomerase: PXH66_09245.
* 2-Deoxy-D-ribose 5-phosphate <=> D-Glyceraldehyde 3-phosphate. 2-Deoxy-D-ribose 5-phosphate <=> D-Glyceraldehyde 3-phosphate + Acetaldehyde (R01066, EC 4.1.2.4). Catalysed by deoxyribose-phosphate aldolase: deoC (PXH66_20165).
* 2-Deoxy-D-ribose 5-phosphate <=> Deoxyribose. 2-Deoxy-D-ribose 5-phosphate + ADP <=> Deoxyribose + ATP (R02750, EC 2.7.1.15). Catalysed by ribokinase: PXH66_17630, PXH66_22120.
* 3-Oxoacyl-[acyl-carrier protein] <=> (3R)-3-Hydroxyacyl-[acyl-carrier protein]. (3R)-3-Hydroxyacyl-[acyl-carrier protein] + NADP+ <=> 3-Oxoacyl-[acyl-carrier protein] + NADPH + H+ (R02767, EC 1.1.1.100). Catalysed by 3-oxoacyl-[acyl-carrier protein] reductase: fabG, PXH66_10165, PXH66_15380, PXH66_17340.
* (3R)-3-Hydroxyacyl-[acyl-carrier protein] <=> trans-2,3-Dehydroacyl-[acyl-carrier protein]. (3R)-3-Hydroxyacyl-[acyl-carrier protein] <=> trans-2,3-Dehydroacyl-[acyl-carrier protein] + H2O (R10208, EC 4.2.1.59). Catalysed by 3-hydroxyacyl-[acyl-carrier-protein] dehydratase: PXH66_08150; UDP-3-O-[3-hydroxymyristoyl] N-acetylglucosamine deacetylase / 3-hydroxyacyl-[acyl-carrier-protein] dehydratase: PXH66_04690.
* UDP-N-acetylmuramoyl-L-alanine <=> UDP-N-acetylmuramoyl-L-alanyl-D-glutamate. ATP + UDP-N-acetylmuramoyl-L-alanine + D-Glutamate <=> ADP + Orthophosphate + UDP-N-acetylmuramoyl-L-alanyl-D-glutamate (R02783, EC 6.3.2.9). Catalysed by UDP-N-acetylmuramoylalanine--D-glutamate ligase: murD (PXH66_04755).
* UDP-N-acetylmuramoyl-L-alanyl-gamma-D-glutamyl-L-lysine <=> UDPMurNAc(oyl-L-Ala-D-gamma-Glu-L-Lys-D-Ala-D-Ala). ATP + UDP-N-acetylmuramoyl-L-alanyl-gamma-D-glutamyl-L-lysine + D-Alanyl-D-alanine <=> ADP + Orthophosphate + UDPMurNAc(oyl-L-Ala-D-gamma-Glu-L-Lys-D-Ala-D-Ala) (R04573, EC 6.3.2.10). Catalysed by UDP-N-acetylmuramoyl-tripeptide--D-alanyl-D-alanine ligase: PXH66_04745.
* UDPMurNAc(oyl-L-Ala-D-gamma-Glu-L-Lys-D-Ala-D-Ala) <=> MurAc(oyl-L-Ala-D-gamma-Glu-L-Lys-D-Ala-D-Ala)-diphospho-undecaprenol. UDPMurNAc(oyl-L-Ala-D-gamma-Glu-L-Lys-D-Ala-D-Ala) + di-trans,poly-cis-Undecaprenyl phosphate <=> UMP + MurAc(oyl-L-Ala-D-gamma-Glu-L-Lys-D-Ala-D-Ala)-diphospho-undecaprenol (R05629, EC 2.7.8.13). Catalysed by phospho-N-acetylmuramoyl-pentapeptide-transferase: mraY.
* MurAc(oyl-L-Ala-D-gamma-Glu-L-Lys-D-Ala-D-Ala)-diphospho-undecaprenol <=> Undecaprenyl-diphospho-N-acetylmuramoyl-(N-acetylglucosamine)-L-alanyl-gamma-D-glutamyl-L-lysyl-D-alanyl-D-alanine. MurAc(oyl-L-Ala-D-gamma-Glu-L-Lys-D-Ala-D-Ala)-diphospho-undecaprenol + UDP-N-acetyl-alpha-D-glucosamine <=> Undecaprenyl-diphospho-N-acetylmuramoyl-(N-acetylglucosamine)-L-alanyl-gamma-D-glutamyl-L-lysyl-D-alanyl-D-alanine + UDP (R05662, EC 2.4.1.227). Catalysed by UDP-N-acetylglucosamine--N-acetylmuramyl-(pentapeptide) pyrophosphoryl-undecaprenol N-acetylglucosamine transferase: PXH66_04770.
* XTP <=> Xanthosine 5'-phosphate. XTP + H2O <=> Xanthosine 5'-phosphate + Diphosphate (R02720, EC 3.6.1.66). Catalysed by XTP/dITP diphosphohydrolase: PXH66_09435.
* Pantetheine <=> Pantetheine 4'-phosphate. ATP + Pantetheine <=> ADP + Pantetheine 4'-phosphate (R02971, EC 2.7.1.33). Catalysed by type III pantothenate kinase: PXH66_14705.
* 3-Mercaptolactate <=> Mercaptopyruvate. 3-Mercaptolactate + NAD+ <=> Mercaptopyruvate + NADH + H+ (R03104, EC 1.1.1.27). Catalysed by L-lactate dehydrogenase: PXH66_11850.
* UDP-N-acetylmuramoyl-L-alanine <=> UDP-N-acetylmuramate. ATP + UDP-N-acetylmuramate + L-Alanine <=> ADP + Orthophosphate + UDP-N-acetylmuramoyl-L-alanine (R03193, EC 6.3.2.8). Catalysed by UDP-N-acetylmuramate--alanine ligase: murB (PXH66_04775).
* 4-Trimethylammoniobutanal <=> 4-Trimethylammoniobutanoate. 4-Trimethylammoniobutanal + NAD+ + H2O <=> 4-Trimethylammoniobutanoate + NADH + H+ (R03283, EC 1.2.1.3). Catalysed by aldehyde dehydrogenase (NAD+): PXH66_20170.
* 2',3'-Cyclic AMP <=> 3'-AMP. 2',3'-Cyclic AMP + H2O <=> 3'-AMP (R03537, EC 3.1.4.16). Catalysed by 2',3'-cyclic-nucleotide 2'-phosphodiesterase: PXH66_03650.
* 2',3'-Cyclic UMP <=> 3'-UMP. 2',3'-Cyclic UMP + H2O <=> 3'-UMP (R03538, EC 3.1.4.16). Catalysed by 2',3'-cyclic-nucleotide 2'-phosphodiesterase: PXH66_03650.
* Carbamate <=> Carbamoyl phosphate. ATP + Carbamate <=> ADP + Carbamoyl phosphate (R01395, EC 6.3.5.5). Catalysed by carbamoyl-phosphate synthase large subunit: carB; carbamoyl-phosphate synthase small subunit: carA.
* D-Allose 6-phosphate <=> D-Allulose 6-phosphate (R09030, EC 5.3.1.6). Catalysed by ribose 5-phosphate isomerase B: rpiB.
* L-Selenocysteine <=> L-Alanine + Hydrogen selenide. L-Selenocysteine + Reduced acceptor <=> Hydrogen selenide + L-Alanine + Acceptor (R03599, EC 4.4.1.16). Catalysed by cysteine desulfurase / selenocysteine lyase: PXH66_01280.
* Glutaminyl-tRNA <=> L-Glutamine. ATP + L-Glutamine + tRNA(Gln) <=> AMP + Diphosphate + Glutaminyl-tRNA (R03652, EC 6.1.1.18). Catalysed by glutaminyl-tRNA synthetase: glnS (PXH66_09590).
* 2-Dehydro-3-deoxy-L-fuconate <=> L-Fuconate. L-Fuconate <=> 2-Dehydro-3-deoxy-L-fuconate + H2O (R03688, EC 4.2.1.68). Catalysed by L-fuconate dehydratase: PXH66_18130.
* Glutaminyl-tRNA <=> L-Glutamyl-tRNA(Gln). Glutaminyl-tRNA + L-Glutamate + Orthophosphate + ADP <=> L-Glutamyl-tRNA(Gln) + L-Glutamine + ATP + H2O (R03905, EC 6.3.5.7). Catalysed by aspartyl-tRNA(Asn)/glutamyl-tRNA(Gln) amidotransferase subunit A: PXH66_03470, gatA (PXH66_04230), PXH66_09850; aspartyl-tRNA(Asn)/glutamyl-tRNA(Gln) amidotransferase subunit B: gatB (PXH66_04235); aspartyl-tRNA(Asn)/glutamyl-tRNA(Gln) amidotransferase subunit C: gatC (PXH66_04225).
* 2',3'-Cyclic CMP <=> 3'-CMP. 2',3'-Cyclic CMP + H2O <=> 3'-CMP (R03929, EC 3.1.4.16). Catalysed by 2',3'-cyclic-nucleotide 2'-phosphodiesterase: PXH66_03650.
* alpha-D-Galactosyl-(1->4)-beta-D-galactosyl-(1->4)-beta-D-glucosyl-(1<->1)-ceramide <=> Lactosylceramide. alpha-D-Galactosyl-(1->4)-beta-D-galactosyl-(1->4)-beta-D-glucosyl-(1<->1)-ceramide + H2O <=> D-Galactose + Lactosylceramide (R03618, EC 3.2.1.22). Catalysed by alpha-galactosidase: PXH66_03755; alpha-galactosidase: PXH66_11845.
* 5-Hydroxyindoleacetaldehyde <=> 5-Hydroxyindoleacetate. 5-Hydroxyindoleacetaldehyde + NAD+ + H2O <=> 5-Hydroxyindoleacetate + H+ + NADH (R04903, EC 1.2.1.3). Catalysed by aldehyde dehydrogenase (NAD+): PXH66_20170.
* L-Selenocystathionine <=> Selenohomocysteine. L-Selenocystathionine + H2O <=> Selenohomocysteine + Ammonia + Pyruvate (R04941, EC 4.4.1.13). Catalysed by cysteine-S-conjugate beta-lyase: PXH66_21820.
* Selenohomocysteine <=> L-Selenomethionine. Selenohomocysteine + 5-Methyltetrahydropteroyltri-L-glutamate <=> L-Selenomethionine + Tetrahydropteroyltri-L-glutamate (R09365, EC 2.1.1.13). Catalysed by 5-methyltetrahydrofolate--homocysteine methyltransferase: metH, PXH66_18675, PXH66_22055.
* L-Selenomethionine <=> Selenomethionyl-tRNA(Met). ATP + L-Selenomethionine + tRNA(Met) <=> AMP + Diphosphate + Selenomethionyl-tRNA(Met) (R04773, EC 6.1.1.10). Catalysed by methionyl-tRNA synthetase: metG (PXH66_09385).
* 2',3'-Cyclic GMP <=> Guanosine 3'-phosphate. 2',3'-Cyclic GMP + H2O <=> Guanosine 3'-phosphate (R05135, EC 3.1.4.16). Catalysed by 2',3'-cyclic-nucleotide 2'-phosphodiesterase: PXH66_03650.
* trans-3-Chloroacrylic acid <=> trans-3-Chloroallyl aldehyde. trans-3-Chloroallyl aldehyde + H2O <=> trans-3-Chloroacrylic acid + 2 H+ (R05237, EC 1.2.1.3). Catalysed by aldehyde dehydrogenase (NAD+): PXH66_20170.
* cis-3-Chloroacrylic acid <=> cis-3-Chloroallyl aldehyde. cis-3-Chloroallyl aldehyde + H2O <=> cis-3-Chloroacrylic acid + 2 H+ (R05238, EC 1.2.1.3). Catalysed by aldehyde dehydrogenase (NAD+): PXH66_20170.
* Chloroacetic acid <=> Chloroacetaldehyde. Chloroacetaldehyde + NAD+ + H2O <=> Chloroacetic acid + NADH + H+ (R05286, EC 1.2.1.3). Catalysed by aldehyde dehydrogenase (NAD+): PXH66_20170.
* cis-2-Chloro-4-carboxymethylenebut-2-en-1,4-olide <=> 2-Chloromaleylacetate. cis-2-Chloro-4-carboxymethylenebut-2-en-1,4-olide + H2O <=> 2-Chloromaleylacetate (R05511, EC 3.1.1.45). Catalysed by carboxymethylenebutenolidase: PXH66_18205.
* Biuret <=> Urea-1-carboxylate. Biuret + H2O <=> Urea-1-carboxylate + Ammonia (R05563, EC 3.5.1.84). Catalysed by biuret amidohydrolase: PXH66_03465.
* L-Allothreonine <=> Glycine. L-Allothreonine <=> Glycine + Acetaldehyde (R06171, EC 4.1.2.48). Catalysed by threonine aldolase: PXH66_11270.
* 4-Fluoromuconolactone <=> 2-Maleylacetate. 4-Fluoromuconolactone + H2O <=> 2-Maleylacetate + Hydrofluoric acid (R08121, EC 3.1.1.45). Catalysed by carboxymethylenebutenolidase: PXH66_18205.
* Linamarin <=> Acetone cyanohydrin. Linamarin + H2O <=> Acetone cyanohydrin + beta-D-Glucose (R10040, EC 3.2.1.21). Catalysed by beta-glucosidase: PXH66_22375; beta-glucosidase: PXH66_09735, PXH66_11840, PXH66_17915, PXH66_18005.
* (S)-2-Aminobutanoate <=> 2-Oxobutanoate. (S)-2-Aminobutanoate + 2-Oxoglutarate <=> 2-Oxobutanoate + L-Glutamate (R10991, EC 2.6.1.42). Catalysed by branched-chain amino acid aminotransferase: PXH66_05565, ilvE.
* H. pylori KDO2-lipid IVA <=> Stearoyl-KDO2-lipid IVA. Octadecanoyl-[acyl-carrier protein] + H. pylori KDO2-lipid IVA <=> Stearoyl-KDO2-lipid IVA + Acyl-carrier protein (R12193, EC 2.3.1.-). Catalysed by Kdo2-lipid IVA lauroyltransferase/acyltransferase: PXH66_05520.
* Acyl-[acyl-carrier protein] <=> Acyl phosphate. Acyl-[acyl-carrier protein] + Orthophosphate <=> Acyl phosphate + Acyl-carrier protein (R12240, EC 2.3.1.274). Catalysed by phosphate acyltransferase: plsX (PXH66_09955).
* Daidzin <=> Daidzein. Daidzin + H2O <=> Daidzein + beta-D-Glucose (R13051, EC 3.2.1.21). Catalysed by beta-glucosidase: PXH66_22375; beta-glucosidase: PXH66_09735, PXH66_11840, PXH66_17915, PXH66_18005.
* beta-L-Fucopyranose <=> L-Fucono-1,5-lactone. beta-L-Fucopyranose + NADP+ <=> L-Fucono-1,5-lactone + NADPH + H+ (R13105, EC 1.1.1.435). Catalysed by L-fucose dehydrogenase: PXH66_18115.
* Acyl-[acyl-carrier protein] + Malonyl-[acyl-carrier protein] <=> 3-Oxoacyl-[acyl-carrier protein] + CO2 + Acyl-carrier protein (R02768, EC 2.3.1.179, 2.3.1.41). Catalysed by 3-oxoacyl-[acyl-carrier-protein] synthase I: PXH66_11240, PXH66_19105, PXH66_19115; 3-oxoacyl-[acyl-carrier-protein] synthase II: fabF, PXH66_08130, PXH66_11635.

Other genes on the map
* PXH66_06405: cbb3-type cytochrome c oxidase subunit I [K00404; EC 7.1.1.9]
* PXH66_06410: cbb3-type cytochrome c oxidase subunit II [K00405]
* PXH66_14545: cbb3-type cytochrome c oxidase N-terminal domain-containing protein [K00406]
* PXH66_06605: fatty acid desaturase [K00507; EC 1.14.19.1]
* PXH66_16530: acyl-CoA desaturase [K00507; EC 1.14.19.1]
* atpF (PXH66_19475): F0F1 ATP synthase subunit [K02109]
* atpA (PXH66_19465): F0F1 ATP synthase subunit alpha [K02111; EC 7.1.2.2, 7.2.2.1]
* atpD (PXH66_19455): F0F1 ATP synthase subunit beta [K02112; EC 7.1.2.2, 7.2.2.1]
* PXH66_19470: F0F1 ATP synthase subunit delta [K02113]
* atpC (PXH66_19450): ATP synthase F1 subunit epsilon [K02114]
* atpG (PXH66_19460): ATP synthase F1 subunit gamma [K02115]
* ctaD (PXH66_12175): cytochrome c oxidase subunit I [K02274; EC 7.1.1.9]
* coxB (PXH66_12170): cytochrome c oxidase subunit II [K02275; EC 7.1.1.9]
* PXH66_12180: heme-copper oxidase subunit III [K02299]
* PXH66_01810: RbsD/FucU family protein [K02431; EC 5.1.3.29]
* PXH66_07385: glucosamine-6-phosphate deaminase [K02564; EC 3.5.99.6]
* nagB (PXH66_22750): glucosamine-6-phosphate deaminase [K02564; EC 3.5.99.6]
* PXH66_04735: penicillin-binding protein 2 [K03587; EC 3.4.16.4]
* PXH66_11945: NAD(P)/FAD-dependent oxidoreductase [K03885; EC 1.6.5.9]
* PXH66_14325: penicillin-binding transpeptidase domain-containing protein [K05515; EC 3.4.16.4]
* PXH66_05340: D-alanyl-D-alanine carboxypeptidase [K07258; EC 3.4.16.4]
* PXH66_16910: M15 family metallopeptidase [K07260; EC 3.4.17.14]
* ccoN (PXH66_14555): cytochrome-c oxidase, cbb3-type subunit I [K15862; EC 7.1.1.9]

Modules complete in this genome
* Lysine biosynthesis, DAP aminotransferase pathway, aspartate => lysine (M00527)
* Valine/isoleucine biosynthesis, pyruvate => valine / 2-oxobutanoate => isoleucine (M00019)
* Cysteine biosynthesis, serine => cysteine (M00021)
* Tryptophan biosynthesis, chorismate => tryptophan (M00023)
* Ornithine biosynthesis, glutamate => ornithine (M00028)
* De novo purine biosynthesis, PRPP + glutamine => IMP (M00048)
* Adenine ribonucleotide biosynthesis, IMP => ADP,ATP (M00049)
* Guanine ribonucleotide biosynthesis, IMP => GDP,GTP (M00050)
* Pyrimidine ribonucleotide biosynthesis, UMP => UDP/UTP,CDP/CTP (M00052)
* Deoxyribonucleotide biosynthesis, ADP/GDP/CDP/UDP => dATP/dGTP/dCTP/dUTP (M00053)
* CMP-KDO biosynthesis, ribulose-5P => CMP-KDO (M00063)
* ADP-LDmanHep biosynthesis, sedoheptulose-7P => ADP-LDmanHep (M00064)
* Formaldehyde assimilation, ribulose monophosphate pathway (M00345)
* NADH:quinone oxidoreductase, prokaryotes (M00144)
* Citrate cycle, first carbon oxidation, oxaloacetate => 2-oxoglutarate (M00010)
* Citrate cycle, second carbon oxidation, 2-oxoglutarate => oxaloacetate (M00011)
* Glycolysis, core module involving three-carbon compounds (M00002)
* Pentose phosphate pathway (Pentose phosphate cycle) (M00004)
* PRPP biosynthesis, ribose-5P => PRPP (M00005)
* Pentose phosphate pathway, oxidative phase, glucose-6P => ribulose-5P (M00006)
* Glycolysis (Embden-Meyerhof pathway), glucose => pyruvate (M00001)
* NAD biosynthesis, aspartate => quinolinate => NAD (M00115)
* Pentose phosphate pathway, non-oxidative phase, fructose-6P => ribose-5P (M00007)
* Citrate cycle (TCA cycle, Krebs cycle) (M00009)
* Proline biosynthesis, glutamate => proline (M00015)
* Threonine biosynthesis, aspartate => homoserine => threonine (M00018)
* Coenzyme A biosynthesis, pantothenate => CoA (M00120)
* Heme biosynthesis, plants and bacteria, glutamate => heme (M00121)
* Assimilatory sulfate reduction, sulfate => H2S (M00176)
* UDP-Glc biosynthesis, Glc => UDP-Glc (M00549)
* Glycine cleavage system (M00621)
* Isoleucine biosynthesis, threonine => 2-oxobutanoate => isoleucine (M00570)
* F-type ATPase, prokaryotes and chloroplasts (M00157)
* Leucine biosynthesis, 2-oxoisovalerate => 2-oxoisocaproate (M00432)
* Fatty acid biosynthesis, initiation (M00082)
* Fatty acid biosynthesis, elongation (M00083)
* CAM (Crassulacean acid metabolism), dark (M00168)
* Pyruvate oxidation, pyruvate => acetyl-CoA (M00307)
* Phosphatidylethanolamine (PE) biosynthesis, PA => PS => PE (M00093)
* Arginine biosynthesis, ornithine => arginine (M00844)
* Glycogen degradation, glycogen => glucose-6P (M00855)
* Glycogen biosynthesis, glucose-1P => glycogen/starch (M00854)
* Lipoic acid biosynthesis, plants and bacteria, octanoyl-ACP => dihydrolipoyl-E2/H (M00881)
* Molybdenum cofactor biosynthesis, GTP => molybdenum cofactor (M00880)
* Proline degradation, proline => glutamate (M00970)
* UDP-GlcNAc biosynthesis, prokaryotes, Fru-6P => UDP-GlcNAc (M00909)
* GDP-L-Fuc biosynthesis, GDP-Man => GDP-L-Fuc (M01016)
* UDP-GlcA/GalA biosynthesis, UDP-Glc => UDP-GlcA => UDP-GalA (M00999)
* UDP-Galf biosynthesis, UDP-Glc => UDP-Galf (M01004)

Related pathways
* Glycolysis / Gluconeogenesis; Citrate cycle (TCA cycle); Pentose phosphate pathway; Pentose and glucuronate interconversions; Fructose and mannose metabolism; Galactose metabolism; Ascorbate and aldarate metabolism; Fatty acid biosynthesis; Fatty acid degradation; Mycolic acid biosynthesis; Ubiquinone and other terpenoid-quinone biosynthesis; Oxidative phosphorylation; Arginine biosynthesis; Purine metabolism; Pyrimidine metabolism; Alanine, aspartate and glutamate metabolism; Glycine, serine and threonine metabolism; Monobactam biosynthesis; Cysteine and methionine metabolism; Valine, leucine and isoleucine degradation; Valine, leucine and isoleucine biosynthesis; Lysine biosynthesis; Lysine degradation; Penicillin and cephalosporin biosynthesis; Arginine and proline metabolism; Carbapenem biosynthesis; Histidine metabolism; Tyrosine metabolism; Phenylalanine metabolism; Chlorocyclohexane and chlorobenzene degradation; Fluorobenzoate degradation; Tryptophan metabolism; Phenylalanine, tyrosine and tryptophan biosynthesis; Novobiocin biosynthesis; beta-Alanine metabolism; Taurine and hypotaurine metabolism; Selenocompound metabolism; Cyanoamino acid metabolism; D-Amino acid metabolism; Glutathione metabolism; Starch and sucrose metabolism; Other glycan degradation; Amino sugar and nucleotide sugar metabolism; Streptomycin biosynthesis; Polyketide sugar unit biosynthesis; Acarbose and validamycin biosynthesis; Lipopolysaccharide biosynthesis; O-Antigen nucleotide sugar biosynthesis; Exopolysaccharide biosynthesis; Peptidoglycan biosynthesis; Teichoic acid biosynthesis; Glycerolipid metabolism; Inositol phosphate metabolism; Glycerophospholipid metabolism; Sphingolipid metabolism; Pyruvate metabolism; Toluene degradation; Chloroalkane and chloroalkene degradation; Glyoxylate and dicarboxylate metabolism; Propanoate metabolism; Butanoate metabolism; C5-Branched dibasic acid metabolism; One carbon pool by folate; Methane metabolism; Carbon fixation by Calvin cycle; Other carbon fixation pathways; Thiamine metabolism; Riboflavin metabolism; Vitamin B6 metabolism; Nicotinate and nicotinamide metabolism; Pantothenate and CoA biosynthesis; Biotin metabolism; Lipoic acid metabolism; Folate biosynthesis; Atrazine degradation; Porphyrin metabolism; Terpenoid backbone biosynthesis; Nitrogen metabolism; Sulfur metabolism; Degradation of flavonoids; Biosynthesis of various plant secondary metabolites; Biosynthesis of unsaturated fatty acids
